Metabolic pathways - Cohnella sp. LGH (part 4 of 4)
KEGG pathway cohl01100
Organism: Cohnella sp. LGH (Prokaryotes > Bacteria > Bacilli > Cohnella)
Projected from a reference pathway through KEGG orthologs, so not all of it need apply to this organism.
Only part of this genome's gene assignments is listed here.

## Further reactions
  Guanine <=> GMP. GMP + Diphosphate <=> Guanine + 5-Phospho-alpha-D-ribose 1-diphosphate (R01229, EC 2.4.2.8). Catalysed by hypoxanthine phosphoribosyltransferase: hpt (J4772_00735).
  Xanthine <=> Xanthosine 5'-phosphate. Xanthosine 5'-phosphate + Diphosphate <=> Xanthine + 5-Phospho-alpha-D-ribose 1-diphosphate (R02142, EC 2.4.2.8). Catalysed by hypoxanthine phosphoribosyltransferase: hpt.
  Xanthosine 5'-phosphate <=> Xanthosine. Xanthosine 5'-phosphate + H2O <=> Xanthosine + Orthophosphate (R02719, EC 3.1.3.5). Catalysed by 5'-nucleotidase: J4772_31865.
  dGTP <=> Deoxyguanosine. dGTP + H2O <=> Deoxyguanosine + Triphosphate (R01856, EC 3.1.5.1). Catalysed by dGTPase: dgt (J4772_14145).
  Deoxyguanosine <=> dGMP. dGMP + H2O <=> Deoxyguanosine + Orthophosphate (R01968, EC 3.1.3.5, 3.1.3.89). Catalysed by 5'-nucleotidase: J4772_31865; 5'-deoxynucleotidase: yfbR (J4772_19615).
  Tetrahydrofolate <=> 10-Formyltetrahydrofolate. 10-Formyltetrahydrofolate + H2O <=> Formate + Tetrahydrofolate (R00944, EC 3.5.1.10). Catalysed by formyltetrahydrofolate deformylase: purU (J4772_03605).
  Thiosulfate <=> Sulfite. Thiosulfate + Cyanide ion <=> Sulfite + Thiocyanate (R01931, EC 2.8.1.1). Catalysed by thiosulfate/3-mercaptopyruvate sulfurtransferase: J4772_01090.
  Adenosine <=> Adenine. Adenosine + Orthophosphate <=> Adenine + alpha-D-Ribose 1-phosphate (R01561, EC 2.4.2.1). Catalysed by purine-nucleoside/S-methyl-5'-thioadenosine phosphorylase / adenosine deaminase: pgeF.
  dATP <=> dADP. dATP + Pyruvate <=> dADP + Phosphoenolpyruvate (R01138, EC 2.7.1.40). Catalysed by pyruvate kinase: pyk.
  dAMP <=> Deoxyadenosine. dAMP + H2O <=> Deoxyadenosine + Orthophosphate (R02088, EC 3.1.3.5, 3.1.3.89). Catalysed by 5'-nucleotidase: J4772_31865; 5'-deoxynucleotidase: yfbR.
  Methanesulfonic acid <=> Sulfite. Methanesulfonic acid + Reduced FMN + Oxygen <=> FMN + Sulfite + H2O + Formaldehyde (R10206, EC 1.14.14.34, 1.14.14.5). Catalysed by FMN reductase: ssuE (J4772_07580); alkanesulfonate monooxygenase: ssuD (J4772_07975).
  IMP <=> Hypoxanthine. IMP + Diphosphate <=> Hypoxanthine + 5-Phospho-alpha-D-ribose 1-diphosphate (R01132, EC 2.4.2.8). Catalysed by hypoxanthine phosphoribosyltransferase: hpt.
  Dimethylallyl diphosphate <=> tRNA containing 6-isopentenyladenosine. Dimethylallyl diphosphate + tRNA adenine <=> Diphosphate + tRNA containing 6-isopentenyladenosine (R01122, EC 2.5.1.75). Catalysed by tRNA dimethylallyltransferase: miaA (J4772_12085).
  2-Oxobutanoate <=> Propanoyl-CoA. 2-Oxobutanoate + CoA <=> Propanoyl-CoA + Formate (R06987, EC 2.3.1.54). Catalysed by formate C-acetyltransferase: pflB.
  D-Fructose 1-phosphate <=> Glycerone phosphate. D-Fructose 1-phosphate <=> Glycerone phosphate + D-Glyceraldehyde (R02568, EC 4.1.2.13). Catalysed by fructose-bisphosphate aldolase, class II: fba.
  alpha-D-Glucose <=> beta-D-Glucose (R01602, EC 5.1.3.3). Catalysed by aldose 1-epimerase: J4772_28445.
  beta-D-Glucose <=> beta-D-Glucose 6-phosphate. ATP + beta-D-Glucose <=> ADP + beta-D-Glucose 6-phosphate (R01600, EC 2.7.1.2). Catalysed by glucokinase: J4772_05275, J4772_07015, J4772_28900.
  alpha-D-Glucose 6-phosphate <=> alpha-D-Glucose. Protein N(pi)-phospho-L-histidine + D-Glucose <=> Protein histidine + alpha-D-Glucose 6-phosphate (R02738, EC 2.7.1.199). Catalysed by glucose PTS system EIICBA or EIICB component: J4772_17295.
  CMP <=> Cytidine. CMP + H2O <=> Cytidine + Orthophosphate (R00511, EC 3.1.3.5). Catalysed by 5'-nucleotidase: J4772_31865.
  Cytidine <=> Cytosine. Cytidine + Orthophosphate <=> Cytosine + alpha-D-Ribose 1-phosphate (R02296, EC 2.4.2.2). Catalysed by pyrimidine-nucleoside phosphorylase: J4772_06210.
  L-Serine <=> Dehydroalanine. L-Serine <=> Dehydroalanine + H2O (R00590, EC 4.3.1.17). Catalysed by L-serine dehydratase: sdaAA, sdaAB.
  Chitin <=> N-Acetyl-D-glucosamine. Chitin + H2O <=> N-Acetyl-D-glucosamine + Chitin (R01206, EC 3.2.1.14). Catalysed by chitinase: J4772_23635.
  Chitin <=> Chitobiose. Chitin + H2O <=> Chitobiose + Chitin (R02334, EC 3.2.1.14). Catalysed by chitinase: J4772_23635.
  Chitobiose <=> N-Acetyl-D-glucosamine. Chitobiose + H2O <=> 2 N-Acetyl-D-glucosamine (R00022, EC 3.2.1.52). Catalysed by beta-N-acetylhexosaminidase: J4772_35815; hexosaminidase: J4772_30925.
  Uroporphyrinogen I <=> Coproporphyrinogen I. Uroporphyrinogen I <=> Coproporphyrinogen I + 4 CO2 (R04972, EC 4.1.1.37). Catalysed by uroporphyrinogen decarboxylase: hemE.
  Hydroxyproline <=> L-1-Pyrroline-3-hydroxy-5-carboxylate. Hydroxyproline + NAD+ <=> L-1-Pyrroline-3-hydroxy-5-carboxylate + NADH + H+ (R03291, EC 1.5.1.2). Catalysed by pyrroline-5-carboxylate reductase: proC.
  Hydroxyproline <=> L-1-Pyrroline-3-hydroxy-5-carboxylate. Hydroxyproline + NADP+ <=> L-1-Pyrroline-3-hydroxy-5-carboxylate + NADPH + H+ (R03293, EC 1.5.1.2). Catalysed by pyrroline-5-carboxylate reductase: proC.
  UMP <=> Uridine. UMP + H2O <=> Uridine + Orthophosphate (R00963, EC 3.1.3.5). Catalysed by 5'-nucleotidase: J4772_31865.
  UMP <=> Uracil. UMP + Diphosphate <=> Uracil + 5-Phospho-alpha-D-ribose 1-diphosphate (R00966, EC 2.4.2.9). Catalysed by uracil phosphoribosyltransferase: upp (J4772_33750); pyrimidine operon attenuation protein / uracil phosphoribosyltransferase: pyrR (J4772_17585).
  Thiamin diphosphate <=> Thiamin monophosphate. Thiamin diphosphate + H2O <=> Thiamin monophosphate + Orthophosphate (R00615, EC 3.6.1.-). Catalysed by ribosome biogenesis GTPase / thiamine phosphate phosphatase: rsgA.
  myo-Inositol <=> 2,4,6/3,5-Pentahydroxycyclohexanone. myo-Inositol + NAD+ <=> 2,4,6/3,5-Pentahydroxycyclohexanone + NADH + H+ (R01183, EC 1.1.1.18). Catalysed by myo-inositol 2-dehydrogenase / D-chiro-inositol 1-dehydrogenase: J4772_28125.
  Menaquinone <=> Menaquinol. Menaquinone + H+ + NADH <=> Menaquinol + NAD+ (R02964, EC 1.6.5.2). Catalysed by NAD(P)H dehydrogenase (quinone): wrbA (J4772_09675).
  Links Ubiquinol and Ubiquinone. 2 Ubiquinol + Oxygen + 8 H+ <=> 2 Ubiquinone + 2 H2O + 8 H+ (R11335, EC 7.1.1.3). Catalysed by cytochrome o ubiquinol oxidase subunit II: cyoA (J4772_33985).
  Undecaprenyl-diphospho-N-acetylmuramoyl-L-alanyl-D-glutamyl-meso-2,6-diaminopimeloyl-D-alanyl-D-alanine <=> Undecaprenyl-diphospho-N-acetylmuramoyl-(N-acetylglucosamine)-L-alanyl-D-glutamyl-meso-2,6-diaminopimeloyl-D-alanyl-D-alanine. Undecaprenyl-diphospho-N-acetylmuramoyl-L-alanyl-D-glutamyl-meso-2,6-diaminopimeloyl-D-alanyl-D-alanine + UDP-N-acetyl-alpha-D-glucosamine <=> Undecaprenyl-diphospho-N-acetylmuramoyl-(N-acetylglucosamine)-L-alanyl-D-glutamyl-meso-2,6-diaminopimeloyl-D-alanyl-D-alanine + UDP (R05032, EC 2.4.1.227). Catalysed by UDP-N-acetylglucosamine--N-acetylmuramyl-(pentapeptide) pyrophosphoryl-undecaprenol N-acetylglucosamine transferase: murG (J4772_17700).
  Cellulose <=> Cellodextrin. Cellulose + H2O <=> Cellulose + Cellodextrin (R11307, EC 3.2.1.4). Catalysed by endoglucanase: J4772_22770.
  Cellodextrin <=> Cellobiose (R11308, EC 3.2.1.4). Catalysed by endoglucanase: J4772_22770.
  D-Glucuronolactone <=> D-Glucarate. D-Glucuronolactone + NAD+ + 2 H2O <=> D-Glucarate + NADH + H+ (R02957, EC 1.2.1.3). Catalysed by aldehyde dehydrogenase (NAD+): J4772_22420.
  2,5-Dioxopentanoate <=> 2-Oxoglutarate. 2,5-Dioxopentanoate + NAD+ + H2O <=> 2-Oxoglutarate + NADH + H+ (R11768, EC 1.2.1.-). Catalysed by alpha-ketoglutaric semialdehyde dehydrogenase: J4772_28460.
  L-Xylulose <=> L-Xylulose 1-phosphate. ATP + L-Xylulose <=> ADP + L-Xylulose 1-phosphate (R01902, EC 2.7.1.5). Catalysed by rhamnulokinase: J4772_09930, J4772_12535.
  L-Arabinose <=> L-Ribulose (R01761, EC 5.3.1.4). Catalysed by L-arabinose isomerase: araA (J4772_09990).
  Indole-3-acetaldehyde <=> Indole-3-acetate. Indole-3-acetaldehyde + NAD+ + H2O <=> Indole-3-acetate + NADH + H+ (R02678, EC 1.2.1.3). Catalysed by aldehyde dehydrogenase (NAD+): J4772_22420.
  Nicotinate D-ribonucleotide <=> Nicotinate D-ribonucleoside. Nicotinate D-ribonucleotide + H2O <=> Nicotinate D-ribonucleoside + Orthophosphate (R03346, EC 3.1.3.5). Catalysed by 5'-nucleotidase: J4772_31865.
  dGDP <=> dGTP. dGTP + Pyruvate <=> dGDP + Phosphoenolpyruvate (R01858, EC 2.7.1.40). Catalysed by pyruvate kinase: pyk.
  L-Alanine <=> Pyruvate. L-Alanine + NAD+ + H2O <=> Pyruvate + Ammonia + NADH + H+ (R00396, EC 1.4.1.1). Catalysed by alanine dehydrogenase: ald (J4772_10425), ald (J4772_31215).
  L-Alanine <=> D-Alanine (R00401, EC 5.1.1.1). Catalysed by alanine racemase: alr (J4772_04390), alr (J4772_31210), alr (J4772_36080).
  O-Phospho-L-serine <=> L-Cysteine. O-Phospho-L-serine + Hydrogen sulfide <=> L-Cysteine + Orthophosphate (R07274, EC 2.5.1.47). Catalysed by cysteine synthase: cysK.
  Thymine <=> Thymidine. Thymidine + Orthophosphate <=> Thymine + 2-Deoxy-D-ribose 1-phosphate (R01570, EC 2.4.2.2). Catalysed by pyrimidine-nucleoside phosphorylase: J4772_06210.
  Thymidine <=> dTMP. dTMP + H2O <=> Thymidine + Orthophosphate (R01569, EC 3.1.3.5, 3.1.3.89). Catalysed by 5'-nucleotidase: J4772_31865; 5'-deoxynucleotidase: yfbR.
  HCO3- <=> CO2. HCO3- + H+ <=> CO2 + H2O (R10092, EC 4.2.1.1). Catalysed by carbonic anhydrase: J4772_28645.
  Starch <=> Dextrin. Starch <=> Dextrin + Maltose (R02112, EC 3.2.1.133). Catalysed by cyclomaltodextrinase / maltogenic alpha-amylase / neopullulanase: J4772_32040.
  Cyclomaltodextrin <=> Maltodextrin. Cyclomaltodextrin + H2O <=> Maltodextrin (R03122, EC 3.2.1.54). Catalysed by cyclomaltodextrinase / maltogenic alpha-amylase / neopullulanase: J4772_32040.
  Maltodextrin <=> Maltose. Maltodextrin + H2O <=> Maltose (R11262, EC 3.2.1.133). Catalysed by cyclomaltodextrinase / maltogenic alpha-amylase / neopullulanase: J4772_32040.
  Naringenin 7-O-beta-D-glucoside <=> Naringin. Naringin + H2O <=> Naringenin 7-O-beta-D-glucoside + beta-L-Rhamnose (R13064, EC 3.2.1.40). Catalysed by alpha-L-rhamnosidase: J4772_08555.
  N-Acylsphingosine <=> Glucosylceramide. Glucosylceramide + H2O <=> D-Glucose + N-Acylsphingosine (R01498, EC 3.2.1.45). Catalysed by glucosylceramidase: J4772_05930.
  Reduced FMN <=> FMN. Reduced FMN + NADP+ <=> FMN + NADPH + H+ (R05706, EC 1.5.1.38). Catalysed by FMN reductase: ssuE.
  L-Ribulose 5-phosphate <=> L-Ribulose. ATP + L-Ribulose <=> ADP + L-Ribulose 5-phosphate (R02439, EC 2.7.1.16). Catalysed by L-ribulokinase: J4772_28070.
  Propanoate <=> Propanoyl-CoA. ATP + Propanoate + CoA <=> AMP + Diphosphate + Propanoyl-CoA (R00925, EC 6.2.1.1). Catalysed by acetyl-CoA synthetase: acsA.
  D-Tagatose 6-phosphate <=> D-Tagatose 1,6-bisphosphate. D-Tagatose 6-phosphate + ATP <=> D-Tagatose 1,6-bisphosphate + ADP (R03236, EC 2.7.1.11). Catalysed by 6-phosphofructokinase 1: pfkA.
  D-Tagatose 1,6-bisphosphate <=> D-Glyceraldehyde 3-phosphate. D-Tagatose 1,6-bisphosphate <=> Glycerone phosphate + D-Glyceraldehyde 3-phosphate (R01069, EC 4.1.2.40). Catalysed by tagatose 1,6-diphosphate aldolase GatY/KbaY: fba (J4772_07010).
  D-Tagatose 6-phosphate <=> D-Tagatose 1,6-bisphosphate. CTP + D-Tagatose 6-phosphate <=> CDP + D-Tagatose 1,6-bisphosphate (R03237, EC 2.7.1.11). Catalysed by 6-phosphofructokinase 1: pfkA.
  D-Tagatose 6-phosphate <=> D-Tagatose 1,6-bisphosphate. UTP + D-Tagatose 6-phosphate <=> UDP + D-Tagatose 1,6-bisphosphate (R03238, EC 2.7.1.11). Catalysed by 6-phosphofructokinase 1: pfkA.
  D-Tagatose 6-phosphate <=> D-Tagatose 1,6-bisphosphate. ITP + D-Tagatose 6-phosphate <=> IDP + D-Tagatose 1,6-bisphosphate (R03239, EC 2.7.1.11). Catalysed by 6-phosphofructokinase 1: pfkA.
  Glycerone <=> Glycerone phosphate. Phosphoenolpyruvate + Glycerone <=> Pyruvate + Glycerone phosphate (R01012, EC 2.7.1.121). Catalysed by phosphoenolpyruvate---glycerone phosphotransferase subunit DhaK: dhaK (J4772_35415); phosphoenolpyruvate---glycerone phosphotransferase subunit DhaL: dhaL (J4772_35410).
  4-Aminobutyraldehyde <=> 4-Aminobutanoate. 4-Aminobutyraldehyde + NADP+ + H2O <=> 4-Aminobutanoate + NADPH + H+ (R01986, EC 1.2.1.3). Catalysed by aldehyde dehydrogenase (NAD+): J4772_22420.
  4-Aminobutyraldehyde <=> 4-Aminobutanoate. 4-Aminobutyraldehyde + NAD+ + H2O <=> 4-Aminobutanoate + NADH + H+ (R02549, EC 1.2.1.3). Catalysed by aldehyde dehydrogenase (NAD+): J4772_22420.
  N1-[(S)-3-amino-3-carboxypropyl]agmatine <=> N1-(3-Aminopropyl)agmatine. N1-[(S)-3-amino-3-carboxypropyl]agmatine <=> N1-(3-Aminopropyl)agmatine + CO2 (R13284, EC 4.1.1.127). Catalysed by carboxyaminopropylagmatine decarboxylase: nspC (J4772_27700).
  3,4-Dihydroxymandelaldehyde <=> 3,4-Dihydroxyphenylethyleneglycol. 3,4-Dihydroxyphenylethyleneglycol + NAD+ <=> 3,4-Dihydroxymandelaldehyde + NADH + H+ (R04880, EC 1.1.1.1). Catalysed by acetaldehyde dehydrogenase / alcohol dehydrogenase: adhE.
  3'-Phosphoadenylyl sulfate <=> Adenylyl sulfate. 3'-Phosphoadenylyl sulfate + H2O <=> Adenylyl sulfate + Orthophosphate (R00508, EC 3.1.3.7). Catalysed by bifunctional oligoribonuclease and PAP phosphatase NrnA: J4772_16380.
  D-Galactose <=> D-Tagatose (R13545, EC 5.3.1.4). Catalysed by L-arabinose isomerase: araA.
  Raffinose <=> Sucrose. Raffinose + H2O <=> D-Galactose + Sucrose (R01103, EC 3.2.1.22). Catalysed by alpha-galactosidase: J4772_09980, J4772_24105.
  Melibiose <=> D-Glucose. Melibiose + H2O <=> D-Galactose + D-Glucose (R01101, EC 3.2.1.22). Catalysed by alpha-galactosidase: J4772_09980, J4772_24105.
  D-Gal alpha 1->6D-Gal alpha 1->6D-Glucose <=> D-Galactose. D-Gal alpha 1->6D-Gal alpha 1->6D-Glucose + H2O <=> D-Galactose + Melibiose (R05549, EC 3.2.1.22). Catalysed by alpha-galactosidase: J4772_09980, J4772_24105.
  Raffinose <=> Stachyose. Stachyose + H2O <=> Raffinose + D-Galactose (R03634, EC 3.2.1.22). Catalysed by alpha-galactosidase: J4772_09980, J4772_24105.
  sn-Glycerol 3-phosphate <=> Glycerone phosphate. sn-Glycerol 3-phosphate + NAD+ <=> Glycerone phosphate + NADH + H+ (R00842, EC 1.1.1.94). Catalysed by glycerol-3-phosphate dehydrogenase (NAD(P)+): J4772_10810.
  sn-Glycerol 3-phosphate <=> Glycerone phosphate. sn-Glycerol 3-phosphate + NADP+ <=> Glycerone phosphate + NADPH + H+ (R00844, EC 1.1.1.94). Catalysed by glycerol-3-phosphate dehydrogenase (NAD(P)+): J4772_10810.
  sn-Glycerol 3-phosphate <=> Glycerol. ATP + Glycerol <=> ADP + sn-Glycerol 3-phosphate (R00847, EC 2.7.1.30). Catalysed by glycerol kinase: glpK (J4772_08735), glpK (J4772_34045).
  sn-Glycerol 3-phosphate <=> 1-Acyl-sn-glycerol 3-phosphate. Acyl phosphate + sn-Glycerol 3-phosphate <=> 1-Acyl-sn-glycerol 3-phosphate + Orthophosphate (R12241, EC 2.3.1.275). Catalysed by acyl phosphate:glycerol-3-phosphate acyltransferase: plsY (J4772_10805).
  N-Acetyl-D-glucosamine 6-phosphate <=> N-Acetylmuramic acid 6-phosphate. (R)-Lactate + N-Acetyl-D-glucosamine 6-phosphate <=> N-Acetylmuramic acid 6-phosphate + H2O (R08555, EC 4.2.1.126). Catalysed by N-acetylmuramic acid 6-phosphate etherase: murQ (J4772_27410).
  3-(Methylthio)propanoate <=> 1,2-Dihydroxy-5-(methylthio)pent-1-en-3-one. 1,2-Dihydroxy-5-(methylthio)pent-1-en-3-one + Oxygen <=> 3-(Methylthio)propanoate + Formate + CO (R07363, EC 1.13.11.53). Catalysed by 1,2-dihydroxy-3-keto-5-methylthiopentene dioxygenase: J4772_12170.
  Lactosylceramide <=> Globotriaosylceramide. H2O + Globotriaosylceramide <=> D-Galactose + Lactosylceramide (R05961, EC 3.2.1.22). Catalysed by alpha-galactosidase: J4772_09980, J4772_24105.
  Globotriaosylceramide <=> Globoside. H2O + Globoside <=> N-Acetyl-D-galactosamine + Globotriaosylceramide (R05963, EC 3.2.1.52). Catalysed by hexosaminidase: J4772_30925.
  GM3 <=> GM2. GM2 + H2O <=> GM3 + N-Acetyl-D-galactosamine (R06004, EC 3.2.1.52). Catalysed by hexosaminidase: J4772_30925.
  4-(4-Deoxy-alpha-D-gluc-4-enuronosyl)-D-galacturonate <=> 5-Dehydro-4-deoxy-D-glucuronate. 4-(4-Deoxy-alpha-D-gluc-4-enuronosyl)-D-galacturonate <=> 2 5-Dehydro-4-deoxy-D-glucuronate (R04382, EC 4.2.2.6). Catalysed by oligogalacturonide lyase: J4772_05125.
  Digalacturonate <=> 4-Deoxy-L-threo-hex-4-enopyranuronate. Digalacturonate <=> 4-Deoxy-L-threo-hex-4-enopyranuronate + D-Galacturonate (R13198, EC 4.2.2.6). Catalysed by oligogalacturonide lyase: J4772_05125.
  CDP-diacylglycerol <=> Phosphatidylglycerophosphate. CDP-diacylglycerol + sn-Glycerol 3-phosphate <=> CMP + Phosphatidylglycerophosphate (R01801, EC 2.7.8.5). Catalysed by CDP-diacylglycerol---glycerol-3-phosphate 3-phosphatidyltransferase: pgsA (J4772_16255).
  CDP-diacylglycerol + Phosphatidylglycerol <=> Cardiolipin. Phosphatidylglycerol + CDP-diacylglycerol <=> Cardiolipin + CMP (R02030, EC 2.7.8.41). Catalysed by cardiolipin synthase (CMP-forming): J4772_33565.
  Cardiolipin <=> Phosphatidylglycerol. 2 Phosphatidylglycerol <=> Cardiolipin + Glycerol (R07390, EC 2.7.8.-). Catalysed by cardiolipin synthase A/B: cls (J4772_04970), cls (J4772_26515).
  D-Glucose 6-phosphate <=> D-Glucose. ATP + D-Glucose <=> ADP + D-Glucose 6-phosphate (R00299, EC 2.7.1.2). Catalysed by glucokinase: J4772_05275, J4772_07015, J4772_28900.
  D-Glucose 6-phosphate <=> D-Fructose 6-phosphate (R00771, EC 5.3.1.9). Catalysed by glucose-6-phosphate isomerase: J4772_09035.
  Lactosylceramide sulfate <=> Gangliotriaosylceramide-II3 sulfate. Gangliotriaosylceramide-II3 sulfate + H2O <=> Lactosylceramide sulfate + N-Acetyl-D-galactosamine (R12963, EC 3.2.1.52). Catalysed by hexosaminidase: J4772_30925.
  Glutathione disulfide <=> Glutathione. Hydrogen peroxide + 2 Glutathione <=> Glutathione disulfide + 2 H2O (R00274, EC 1.11.1.9). Catalysed by glutathione peroxidase: J4772_10410, J4772_23275.
  L-Asparagine <=> L-Aspartate. ATP + L-Aspartate + L-Glutamine + H2O <=> AMP + Diphosphate + L-Asparagine + L-Glutamate (R00578, EC 6.3.5.4). Catalysed by asparagine synthase (glutamine-hydrolysing): asnB (J4772_06855).
  ITP <=> IDP. ATP + IDP <=> ADP + ITP (R00722, EC 2.7.4.6). Catalysed by nucleoside-diphosphate kinase: ndk.
  Ethanol <=> Acetaldehyde. Ethanol + NAD+ <=> Acetaldehyde + NADH + H+ (R00754, EC 1.1.1.1). Catalysed by acetaldehyde dehydrogenase / alcohol dehydrogenase: adhE.
  Butanal <=> Butanoyl-CoA. Butanal + CoA + NAD+ <=> Butanoyl-CoA + NADH + H+ (R01172, EC 1.2.1.10). Catalysed by acetaldehyde dehydrogenase / alcohol dehydrogenase: adhE.
  Acyl-[acyl-carrier protein] <=> trans-2,3-Dehydroacyl-[acyl-carrier protein]. Acyl-[acyl-carrier protein] + NADP+ <=> trans-2,3-Dehydroacyl-[acyl-carrier protein] + NADPH + H+ (R01404, EC 1.3.1.10). Catalysed by enoyl-[acyl-carrier protein] reductase I: fabI.
  Deoxycytidine <=> dCMP. dCMP + H2O <=> Deoxycytidine + Orthophosphate (R01664, EC 3.1.3.5, 3.1.3.89). Catalysed by 5'-nucleotidase: J4772_31865; 5'-deoxynucleotidase: yfbR.
  2-Keto-D-gluconic acid <=> D-Gluconic acid. D-Gluconic acid + FAD <=> 2-Keto-D-gluconic acid + FADH2 (R01741, EC 1.1.99.3). Catalysed by gluconate 2-dehydrogenase gamma chain: J4772_15050.
  O-Acetyl-L-homoserine <=> L-Homoserine. Acetyl-CoA + L-Homoserine <=> CoA + O-Acetyl-L-homoserine (R01776, EC 2.3.1.31). Catalysed by homoserine O-succinyltransferase/O-acetyltransferase: metA.
  Imidazole-4-acetaldehyde <=> Imidazole-4-acetate. Imidazole-4-acetaldehyde + NAD+ + H2O <=> Imidazole-4-acetate + NADH + H+ (R04065, EC 1.2.1.3). Catalysed by aldehyde dehydrogenase (NAD+): J4772_22420.
  (S)-Lactaldehyde <=> (S)-Lactate. (S)-Lactaldehyde + NAD+ + H2O <=> (S)-Lactate + NADH + H+ (R01446, EC 1.2.1.22). Catalysed by lactaldehyde dehydrogenase / glycolaldehyde dehydrogenase: aldA, J4772_25285.
  (S)-Lactaldehyde <=> Methylglyoxal. (S)-Lactaldehyde + NADP+ <=> Methylglyoxal + NADPH + H+ (R02260, EC 1.1.1.283). Catalysed by methylglyoxal/glyoxal reductase: J4772_33940.
  Nicotinamide-beta-riboside <=> Nicotinamide D-ribonucleotide. Nicotinamide D-ribonucleotide + H2O <=> Nicotinamide-beta-riboside + Orthophosphate (R02323, EC 3.1.3.5). Catalysed by 5'-nucleotidase: J4772_31865.
  Nicotinamide D-ribonucleotide <=> NAD+. ATP + Nicotinamide D-ribonucleotide <=> Diphosphate + NAD+ (R00137, EC 2.7.7.18). Catalysed by nicotinate-nucleotide adenylyltransferase: nadD.
  L-Rhamnose <=> L-Rhamnulose (R02437, EC 5.3.1.14). Catalysed by L-rhamnose isomerase: rhaA (J4772_12530); L-rhamnose isomerase / sugar isomerase: rhaI (J4772_08155).
  L-Rhamnulose <=> L-Rhamnulose 1-phosphate. ATP + L-Rhamnulose <=> ADP + L-Rhamnulose 1-phosphate (R03014, EC 2.7.1.5). Catalysed by rhamnulokinase: J4772_09930, J4772_12535.
  L-Rhamnonate <=> 2-Dehydro-3-deoxy-L-rhamnonate. L-Rhamnonate <=> 2-Dehydro-3-deoxy-L-rhamnonate + H2O (R03774, EC 4.2.1.90). Catalysed by L-rhamnonate dehydratase: J4772_13330.
  Deoxyuridine <=> dUMP. dUMP + H2O <=> Deoxyuridine + Orthophosphate (R02102, EC 3.1.3.5, 3.1.3.89). Catalysed by 5'-nucleotidase: J4772_31865; 5'-deoxynucleotidase: yfbR.
  Deoxyuridine <=> Uracil. Deoxyuridine + Orthophosphate <=> Uracil + 2-Deoxy-D-ribose 1-phosphate (R02484, EC 2.4.2.2). Catalysed by pyrimidine-nucleoside phosphorylase: J4772_06210.
  beta-D-Fructose 6-phosphate <=> alpha-D-Glucose 6-phosphate. alpha-D-Glucose 6-phosphate <=> beta-D-Fructose 6-phosphate (R02740, EC 5.3.1.9). Catalysed by glucose-6-phosphate isomerase: J4772_09035.
  2-Deoxy-D-ribose 5-phosphate <=> D-Glyceraldehyde 3-phosphate. 2-Deoxy-D-ribose 5-phosphate <=> D-Glyceraldehyde 3-phosphate + Acetaldehyde (R01066, EC 4.1.2.4). Catalysed by deoxyribose-phosphate aldolase: deoC (J4772_06215).
  3-Oxoacyl-[acyl-carrier protein] <=> (3R)-3-Hydroxyacyl-[acyl-carrier protein]. (3R)-3-Hydroxyacyl-[acyl-carrier protein] + NADP+ <=> 3-Oxoacyl-[acyl-carrier protein] + NADPH + H+ (R02767, EC 1.1.1.100). Catalysed by 3-oxoacyl-[acyl-carrier protein] reductase: J4772_15870, J4772_30615.
  (3R)-3-Hydroxyacyl-[acyl-carrier protein] <=> trans-2,3-Dehydroacyl-[acyl-carrier protein]. (3R)-3-Hydroxyacyl-[acyl-carrier protein] <=> trans-2,3-Dehydroacyl-[acyl-carrier protein] + H2O (R10208, EC 4.2.1.59). Catalysed by 3-hydroxyacyl-[acyl-carrier-protein] dehydratase: fabZ.
  MurAc(oyl-L-Ala-D-gamma-Glu-L-Lys-D-Ala-D-Ala)-diphospho-undecaprenol <=> Undecaprenyl-diphospho-N-acetylmuramoyl-(N-acetylglucosamine)-L-alanyl-gamma-D-glutamyl-L-lysyl-D-alanyl-D-alanine. MurAc(oyl-L-Ala-D-gamma-Glu-L-Lys-D-Ala-D-Ala)-diphospho-undecaprenol + UDP-N-acetyl-alpha-D-glucosamine <=> Undecaprenyl-diphospho-N-acetylmuramoyl-(N-acetylglucosamine)-L-alanyl-gamma-D-glutamyl-L-lysyl-D-alanyl-D-alanine + UDP (R05662, EC 2.4.1.227). Catalysed by UDP-N-acetylglucosamine--N-acetylmuramyl-(pentapeptide) pyrophosphoryl-undecaprenol N-acetylglucosamine transferase: murG.
  4-Trimethylammoniobutanal <=> 4-Trimethylammoniobutanoate. 4-Trimethylammoniobutanal + NAD+ + H2O <=> 4-Trimethylammoniobutanoate + NADH + H+ (R03283, EC 1.2.1.3). Catalysed by aldehyde dehydrogenase (NAD+): J4772_22420.
  Carbamate <=> Carbamoyl phosphate. ATP + Carbamate <=> ADP + Carbamoyl phosphate (R01395, EC 6.3.5.5). Catalysed by carbamoyl-phosphate synthase large subunit: carB; carbamoyl-phosphate synthase small subunit: carA.
  Hydrogen selenide <=> Selenophosphoric acid. ATP + Hydrogen selenide + H2O <=> AMP + Selenophosphoric acid + Orthophosphate (R03595, EC 2.7.9.3). Catalysed by selenide, water dikinase: selD (J4772_14370).
  Selenophosphoric acid <=> L-Selenocysteinyl-tRNA(Sec). L-Seryl-tRNA(Sec) + Selenophosphoric acid <=> L-Selenocysteinyl-tRNA(Sec) + Orthophosphate (R08219, EC 2.9.1.1). Catalysed by L-seryl-tRNA(Ser) seleniumtransferase: J4772_24590.
  Phylloquinone <=> Phylloquinol. Phylloquinone + NADH + H+ <=> Phylloquinol + NAD+ (R03816, EC 1.6.5.2). Catalysed by NAD(P)H dehydrogenase (quinone): wrbA.
  Glutaminyl-tRNA <=> L-Glutamyl-tRNA(Gln). Glutaminyl-tRNA + L-Glutamate + Orthophosphate + ADP <=> L-Glutamyl-tRNA(Gln) + L-Glutamine + ATP + H2O (R03905, EC 6.3.5.7). Catalysed by aspartyl-tRNA(Asn)/glutamyl-tRNA(Gln) amidotransferase subunit A: gatA (J4772_21675); aspartyl-tRNA(Asn)/glutamyl-tRNA(Gln) amidotransferase subunit B: gatB (J4772_21670); aspartyl-tRNA(Asn)/glutamyl-tRNA(Gln) amidotransferase subunit C: gatC (J4772_21680).
  2-Aminoethylphosphonate <=> Phosphonoacetaldehyde. 2-Aminoethylphosphonate + Pyruvate <=> Phosphonoacetaldehyde + L-Alanine (R04152, EC 2.6.1.37). Catalysed by 2-aminoethylphosphonate-pyruvate transaminase: phnW (J4772_28795).
  Globoside <=> alpha-D-Galactosyl-(1->4)-beta-D-galactosyl-(1->4)-beta-D-glucosyl-(1<->1)-ceramide. alpha-D-Galactosyl-(1->4)-beta-D-galactosyl-(1->4)-beta-D-glucosyl-(1<->1)-ceramide + N-Acetyl-D-galactosamine <=> Globoside + H2O (R04184, EC 3.2.1.52). Catalysed by hexosaminidase: J4772_30925.
  alpha-D-Galactosyl-(1->4)-beta-D-galactosyl-(1->4)-beta-D-glucosyl-(1<->1)-ceramide <=> Lactosylceramide. alpha-D-Galactosyl-(1->4)-beta-D-galactosyl-(1->4)-beta-D-glucosyl-(1<->1)-ceramide + H2O <=> D-Galactose + Lactosylceramide (R03618, EC 3.2.1.22). Catalysed by alpha-galactosidase: J4772_09980, J4772_24105.
  N-Acetyl-D-galactosaminyl-(N-acetylneuraminyl)-D-galactosyl-D-glucosylceramide <=> GM3. N-Acetyl-D-galactosaminyl-(N-acetylneuraminyl)-D-galactosyl-D-glucosylceramide + H2O <=> GM3 + N-Acetyl-D-galactosamine (R04586, EC 3.2.1.52). Catalysed by hexosaminidase: J4772_30925.
  5-Hydroxyindoleacetaldehyde <=> 5-Hydroxyindoleacetate. 5-Hydroxyindoleacetaldehyde + NAD+ + H2O <=> 5-Hydroxyindoleacetate + H+ + NADH (R04903, EC 1.2.1.3). Catalysed by aldehyde dehydrogenase (NAD+): J4772_22420.
  Selenohomocysteine <=> L-Selenomethionine. Selenohomocysteine + 5-Methyltetrahydropteroyltri-L-glutamate <=> L-Selenomethionine + Tetrahydropteroyltri-L-glutamate (R09365, EC 2.1.1.13, 2.1.1.14). Catalysed by 5-methyltetrahydrofolate--homocysteine methyltransferase: metH; 5-methyltetrahydropteroyltriglutamate--homocysteine methyltransferase: metE.
  L-Selenomethionine <=> Selenomethionyl-tRNA(Met). ATP + L-Selenomethionine + tRNA(Met) <=> AMP + Diphosphate + Selenomethionyl-tRNA(Met) (R04773, EC 6.1.1.10). Catalysed by methionyl-tRNA synthetase: metG (J4772_10110).
  GA2 <=> Lactosylceramide. GA2 + H2O <=> Lactosylceramide + N-Acetyl-D-galactosamine (R03492, EC 3.2.1.52). Catalysed by hexosaminidase: J4772_30925.
  trans-3-Chloroacrylic acid <=> trans-3-Chloroallyl aldehyde. trans-3-Chloroallyl aldehyde + H2O <=> trans-3-Chloroacrylic acid + 2 H+ (R05237, EC 1.2.1.3). Catalysed by aldehyde dehydrogenase (NAD+): J4772_22420.
  trans-3-Chloroallyl aldehyde <=> trans-3-Chloro-2-propene-1-ol. trans-3-Chloro-2-propene-1-ol + NAD+ <=> trans-3-Chloroallyl aldehyde + NADH + H+ (R05233, EC 1.1.1.1). Catalysed by acetaldehyde dehydrogenase / alcohol dehydrogenase: adhE.
  cis-3-Chloroacrylic acid <=> cis-3-Chloroallyl aldehyde. cis-3-Chloroallyl aldehyde + H2O <=> cis-3-Chloroacrylic acid + 2 H+ (R05238, EC 1.2.1.3). Catalysed by aldehyde dehydrogenase (NAD+): J4772_22420.
  cis-3-Chloroallyl aldehyde <=> cis-3-Chloro-2-propene-1-ol. cis-3-Chloro-2-propene-1-ol + NAD+ <=> cis-3-Chloroallyl aldehyde + NADH + H+ (R05234, EC 1.1.1.1). Catalysed by acetaldehyde dehydrogenase / alcohol dehydrogenase: adhE.
  Chloroacetic acid <=> Chloroacetaldehyde. Chloroacetaldehyde + NAD+ + H2O <=> Chloroacetic acid + NADH + H+ (R05286, EC 1.2.1.3). Catalysed by aldehyde dehydrogenase (NAD+): J4772_22420.
  1D-chiro-Inositol <=> 1-Keto-D-chiro-inositol. 1D-chiro-Inositol + NAD+ <=> 1-Keto-D-chiro-inositol + NADH + H+ (R09951, EC 1.1.1.369). Catalysed by myo-inositol 2-dehydrogenase / D-chiro-inositol 1-dehydrogenase: J4772_28125.
  Acyl-[acyl-carrier protein] <=> Acyl phosphate. Acyl-[acyl-carrier protein] + Orthophosphate <=> Acyl phosphate + Acyl-carrier protein (R12240, EC 2.3.1.274). Catalysed by phosphate acyltransferase: plsX (J4772_16890).
  Acyl-[acyl-carrier protein] + Malonyl-[acyl-carrier protein] <=> 3-Oxoacyl-[acyl-carrier protein] + CO2 + Acyl-carrier protein (R02768, EC 2.3.1.179). Catalysed by 3-oxoacyl-[acyl-carrier-protein] synthase II: fabF.

## Other genes on the map
  atpB (J4772_33730): F-type H+-transporting ATPase subunit a [K02108]
  atpF (J4772_33720): F-type H+-transporting ATPase subunit b [K02109]
  atpE (J4772_33725): F-type H+-transporting ATPase subunit c [K02110]
  atpD (J4772_33700): F-type H+/Na+-transporting ATPase subunit beta [K02112; EC 7.1.2.2, 7.2.2.1]
  J4772_33695: F0F1 ATP synthase subunit epsilon [K02114]
  J4772_08105: cytochrome C oxidase subunit II [K02275; EC 7.1.1.9]
  cyoC (J4772_33975): cytochrome o ubiquinol oxidase subunit III [K02299]
  cyoD (J4772_33970): cytochrome o ubiquinol oxidase subunit IV [K02300]
  J4772_17240: penicillin-binding protein [K03693]
  J4772_10530: D-alanyl-D-alanine carboxypeptidase [K07258; EC 3.4.16.4]
  J4772_09860: M15 family metallopeptidase [K07260; EC 3.4.17.14]
  crtI (J4772_05575): diapolycopene oxygenase [K10210; EC 1.14.99.44]
  J4772_24285: PBP1A family penicillin-binding protein [K12555; EC 2.4.99.28, 3.4.16.4]

## Modules complete in this genome
  Lysine biosynthesis, DAP dehydrogenase pathway, aspartate => lysine (M00526)
  Lysine biosynthesis, DAP aminotransferase pathway, aspartate => lysine (M00527)
  Valine/isoleucine biosynthesis, pyruvate => valine / 2-oxobutanoate => isoleucine (M00019)
  Cysteine biosynthesis, serine => cysteine (M00021)
  Shikimate pathway, phosphoenolpyruvate + erythrose-4P => chorismate (M00022)
  Riboflavin biosynthesis, plants and bacteria, GTP => riboflavin/FMN/FAD (M00125)
  Histidine biosynthesis, PRPP => histidine (M00026)
  Ornithine biosynthesis, glutamate => ornithine (M00028)
  De novo purine biosynthesis, PRPP + glutamine => IMP (M00048)
  Adenine ribonucleotide biosynthesis, IMP => ADP,ATP (M00049)
  Methionine salvage pathway (M00034)
  Formaldehyde assimilation, ribulose monophosphate pathway (M00345)
  Citrate cycle, first carbon oxidation, oxaloacetate => 2-oxoglutarate (M00010)
  Citrate cycle, second carbon oxidation, 2-oxoglutarate => oxaloacetate (M00011)
  Glycolysis, core module involving three-carbon compounds (M00002)
  Glycolysis (Embden-Meyerhof pathway), glucose => pyruvate (M00001)
  NAD biosynthesis, aspartate => quinolinate => NAD (M00115)
  Pantothenate biosynthesis, valine/L-aspartate => pantothenate (M00119)
  Pentose phosphate pathway, non-oxidative phase, fructose-6P => ribose-5P (M00007)
  Proline biosynthesis, glutamate => proline (M00015)
  Coenzyme A biosynthesis, pantothenate => CoA (M00120)
  Heme biosynthesis, plants and bacteria, glutamate => heme (M00121)
  C5 isoprenoid biosynthesis, non-mevalonate pathway (M00096)
  Assimilatory sulfate reduction, sulfate => H2S (M00176)
  Cytochrome c oxidase, prokaryotes (M00155)
  UDP-Glc biosynthesis, Glc => UDP-Glc (M00549)
  Galactose degradation, Leloir pathway, galactose => alpha-D-glucose-1P (M00632)
  Isoleucine biosynthesis, threonine => 2-oxobutanoate => isoleucine (M00570)
  F-type ATPase, prokaryotes and chloroplasts (M00157)
  Pentose phosphate pathway, archaea, fructose-6P => ribose-5P (M00580)
  Leucine biosynthesis, 2-oxoisovalerate => 2-oxoisocaproate (M00432)
  Fatty acid biosynthesis, elongation (M00083)
  CAM (Crassulacean acid metabolism), dark (M00168)
  Phosphatidylethanolamine (PE) biosynthesis, PA => PS => PE (M00093)
  dTDP-L-Rha biosynthesis, Glc-1P => dTDP-L-Rha (M00793)
  Glycogen biosynthesis, glucose-1P => glycogen/starch (M00854)
  Lipoic acid biosynthesis, plants and bacteria, octanoyl-ACP => dihydrolipoyl-E2/H (M00881)
  Pyrimidine deoxyribonucleotide biosynthesis, UDP => dTTP (M00938)
  UDP-GlcNAc biosynthesis, prokaryotes, Fru-6P => UDP-GlcNAc (M00909)
  Pyridoxal phosphate biosynthesis, R5P + glyceraldehyde-3P + glutamine => pyridoxal-P (M00916)
  UDP-MurNAc biosynthesis, Fru-6P => UDP-MurNAc (M00995)
  GDP-D-Rha biosynthesis, GDP-Man => GDP-D-Rha (M01018)
